# phosphatidylinositol (PI(15:1(9Z)/20:0)) Biosynthesis (PW763026)

Organism: Escherichia coli (strain K12)
Category: Metabolic

## Description
Phosphatidylinositol (PI) biosynthesis in bacteria is a multistep enzymatic process that begins with the formation of glycerol 3-phosphate from dihydroxyacetone phosphate, catalyzed by glycerol-3-phosphate dehydrogenase. This initial step provides the glycerol backbone essential for subsequent acylation reactions. Glycerol-3-phosphate is first acylated at the sn-1 position by glycerol-3-phosphate acyltransferase, which transfers a fatty acyl group from acyl-CoA (for example, 3-hydroxydodecanoyl-CoA) to form lysophosphatidic acid (LysoPA), specifically LysoPA(12:0/0:0). The sn-2 position of LysoPA is then acylated by 1-acylglycerol-3-phosphate O-acyltransferase using a second fatty acyl donor, such as oleoyl-CoA, generating phosphatidic acid (PA(12:0/18:1(9Z))). Phosphatidic acid is subsequently activated through the formation of CDP-diacylglycerol (CDP-DG) in a reaction catalyzed by CDP-diglyceride synthetase, which consumes cytidine triphosphate and releases pyrophosphate. The CDP-DG intermediate then reacts with myo-inositol in a reaction catalyzed by CDP-diacylglycerol–glycerol-3-phosphate 3-phosphatidyltransferase, producing phosphatidylinositol with an empty sn-2 position (PI(12:0/0:0)) and releasing cytidine monophosphate and a proton. The final step, introducing the sn-2 fatty acyl group to form the mature PI species, such as PI(12:0/14:1(9Z)), is carried out by a membrane-bound O-acyltransferase (MBOAT) that transfers an acyl group from acyl-CoA (e.g., myristoleoyl-CoA) to the sn-2 position of PI. This step is poorly characterized in most bacteria, and the specific enzyme(s) responsible remain largely unannotated in bacterial genomes. Overall, bacterial PI biosynthesis demonstrates a tightly coordinated sequence of acylation, activation, and inositol transfer reactions, culminating in the formation of functionally diverse phosphatidylinositol species that contribute to membrane structure and signaling.

## Proteins
Phosphoglucosamine mutase (glmM, P31120); Fructose-like permease IIC component 1 (fryC, P77579); Glycerol-3-phosphate acyltransferase (plsB, P0A7A7); Uncharacterized protein ynbB (ynbB, P76091); CDP-diacylglycerol--glycerol-3-phosphate 3-phosphatidyltransferase (pgsA, P0ABF8)

## Metabolites
acyl-[acp] ; a holo-[acyl-carrier protein]; CDP-DG(15:1(9Z)/20:0); Coenzyme A; Cytidine monophosphate; Cytidine triphosphate; Dihydroxyacetone phosphate; Glycerol 3-phosphate; Hydrogen Ion; LysoPA(15:1(9Z)/0:0); myo-Inositol; NADP; NADPH; PA(15:1(9Z)/20:0); PI(15:1(9Z)/20:0); Pyrophosphate

## References
PMID 26510127, PMID 17308305